AGORA2 Lactococcus garvieae UNIUD074: Pentose and glucuronate interconversions
Organism: Lactococcus garvieae UNIUD074
14 reactions and 15 genes.
Reactions are grouped by the subsystem they have in other AGORA2 strains.

reaction | equation | compartment | EC | gene rule | PMID
A5PISO: arabinose-5-phosphate isomerase | D-ribulose 5-phosphate(2-) <-> D-Arabinose 5-phosphate | cytoplasm | 5.3.1.13 | GEQ_RS0107320 | -
ABNTHL: D-Arabinonate hydro-lyase | D-Arabinonate <-> 2-Dehydro-3-deoxy-D-xylonate + H2O | cytoplasm | - | WP_017371207.1 | -
ABTOXy: L-arabinitol:NADP oxidoreductase | L-arabinitol + NADP+ <-> L-arabinose + H+ + NADPH | cytoplasm | 1.1.1.21 | GEQ_RS0101275 | -
ARAI: L-arabinose isomerase | L-arabinose <-> L-Ribulose | cytoplasm | 5.3.1.4 | GEQ_RS0106975 | -
DDGLK: 2-dehydro-3-deoxygluconokinase | 2-Dehydro-3-deoxy-D-gluconate + ATP -> 2-Dehydro-3-deoxy-D-gluconate 6-phosphate + ADP + H+ | cytoplasm | 2.7.1.178, 2.7.1.45 | GEQ_RS0107310 | -
DGC3D2: 2-deoxy-D-gluconate 3-dehydrogenase | 2-Dehydro-3-deoxy-D-gluconate + NAD+ <-> 2,5-Diketo-3-deoxy-D-gluconate + H+ + NADH | cytoplasm | - | GEQ_RS0107315 or GEQ_RS0107340 | -
DOGDH: 2-deoxy-D-gluconate 3-dehydrogenase | 2-Deoxy-D-gluconate + NAD+ <-> 3-Dehydro-2-deoxy-D-gluconate + H+ + NADH | cytoplasm | - | GEQ_RS0107315 or GEQ_RS0107340 | -
GDPGALP: GDP-L-galactose phosphorylase | phosphate + GDP-L-galactose <-> D-galactopyranose 1-phosphate + GDP + H+ | cytoplasm | - | WP_019299414.1 | -
GLCNOR: D-Gluconate:NAD+ 5-oxidoreductase | D-gluconate + NAD+ <-> 5-Dehydro-D-gluconate + H+ + NADH | cytoplasm | - | WP_019299497.1 | -
GLHAH: D-Galactono-1,4-lactone hydroxyacylhydrolase | gamma-D-Galactonolactone + H2O <-> D-Galactonate + H+ | cytoplasm | - | WP_003133570.1 | -
GLRNTPT: ATP:D-galacturonate 1-phosphotransferase | ATP + D-Galacturonate <-> ADP + D-Galacturonate 1-phosphate | cytoplasm | - | udk | -
PRKIN: ATP:D-ribulose-5-phosphate 1-phosphotransferase | ATP + D-ribulose 5-phosphate(2-) <-> ADP + H+ + D-Ribulose 1,5-bisphosphate | cytoplasm | 2.7.1.19 | GEQ_RS0101880 | -
RB5PE: L-ribulose-5-phosphate 3-epimerase | L-Ribulose 5-phosphate <-> L-Xylulose 5-phosphate | cytoplasm | - | 1017266.3.383_38.peg | -
XYLI1: xylose isomerase | aldehydo-D-xylose <-> D-xylulose | cytoplasm | 5.3.1.5 | GEQ_RS0103980 or WP_019299190.1 | -

Genes: GEQ_RS0107320, WP_017371207.1, GEQ_RS0101275, GEQ_RS0106975, GEQ_RS0107310, GEQ_RS0107315, GEQ_RS0107340, WP_019299414.1, WP_019299497.1, WP_003133570.1, udk, GEQ_RS0101880, 1017266.3.383_38.peg, GEQ_RS0103980, WP_019299190.1